# Cardiolipin Biosynthesis CL(16:1(9Z)/18:1(9Z)/16:0/14:0) (SMP0210022)

Organism: Homo sapiens
Category: Metabolite Pathway / Metabolic

## Description
Cardiolipin (CL) is an important component of the inner mitochondrial membrane where it constitutes about 20% of the total lipid composition. It is essential for the optimal function of numerous enzymes that are involved in mitochondrial energy metabolism (Wikipedia). Cardiolipin biosynthesis occurs mainly in the mitochondria, but there also exists an alternative synthesis route for CDP-diacylglycerol that takes place in the endoplasmic reticulum. This second route may supplement this pathway. All membrane-localized enzymes are coloured dark green in the image. First, dihydroxyacetone phosphate (or glycerone phosphate) from glycolysis is used by the cytosolic enzyme glycerol-3-phosphate dehydrogenase [NAD(+)] to synthesize sn-glycerol 3-phosphate. Second, the mitochondrial outer membrane enzyme glycerol-3-phosphate acyltransferase esterifies an acyl-group to the sn-1 position of sn-glycerol 3-phosphate to form 1-acyl-sn-glycerol 3-phosphate (lysophosphatidic acid or LPA). Third, the enzyme 1-acyl-sn-glycerol-3-phosphate acyltransferase converts LPA into phosphatidic acid (PA or 1,2-diacyl-sn-glycerol 3-phosphate) by esterifying an acyl-group to the sn-2 position of the glycerol backbone. PA is then transferred to the inner mitochondrial membrane to continue cardiolipin synthesis. Fourth, magnesium-dependent phosphatidate cytidylyltransferase catalyzes the conversion of PA into CDP-diacylglycerol. Fifth, CDP-diacylglycerol--glycerol-3-phosphate 3-phosphatidyltransferase synthesizes phosphatidylglycerophosphate (PGP). Sixth, phosphatidylglycerophosphatase and protein-tyrosine phosphatase dephosphorylates PGP to form phosphatidylglycerol (PG). Last, cardiolipin synthase catalyzes the synthesis of cardiolipin by transferring a phosphatidyl group from a second CDP-diacylglycerol to PG. It requires a divalent metal cation cofactor.

## References
PMID 16678169, PMID 21173190, PMID 22409430, PMID 18238778, PMID 16460752, PMID 24549054, PMID 7772607, PMID 14702039, PMID 17974005